Galactose metabolism in Bacillus subtilis subsp subtilis str SMY
Subsystem of AGORA2 Bacillus subtilis subsp subtilis str SMY, a genome-scale metabolic model of Bacillus subtilis subsp subtilis str SMY, version 2.01. It holds 6 reactions and 9 genes.

- H2O + Lactose → D-Galactose + D-glucose in the cytosol. b-galactosidase (EC 3.2.1.23), encoded by SMY_RS04055 or SMY_RS18590.
- ATP + D-Galactose → ADP + D-galactopyranose 1-phosphate + H+ in the cytosol. Galactokinase (EC 2.7.1.6), encoded by SMY_RS20700.
- D-galactopyranose 1-phosphate + H+ + UTP ⇌ Diphosphate + UDP-D-galactose(2-) in the cytosol. Galactose-1-Phosphate Uridylyltransferase (EC 2.7.7.10, 2.7.7.64), encoded by SMY_RS20695.
- UDPglucose ⇌ UDP-D-galactose(2-) in the cytosol. UDPglucose 4-Epimerase (EC 5.1.3.2), encoded by SMY_RS21045.
- D-galactopyranose 1-phosphate + UDPglucose ⇌ D-Glucose 1-phosphate + UDP-D-galactose(2-) in the cytosol. UDPglucose-Hexose-1-Phosphate Uridylyltransferase (EC 2.7.7.12), no gene assigned.
- D-Glucose 1-phosphate + H+ + UTP ⇌ Diphosphate + UDPglucose in the cytosol. UTP-Glucose-1-Phosphate Uridylyltransferase (EC 2.7.7.9), encoded by SMY_RS23670 or SMY_RS10050 or SMY_RS16740 or SMY_RS19375.

Genes: SMY_RS20700, SMY_RS20695, SMY_RS23670, SMY_RS10050, SMY_RS16740, SMY_RS19375, SMY_RS04055, SMY_RS18590, SMY_RS21045